Histidine metabolism in an organism or community that the file does not name
Subsystem of bg11-EX_photon_e478.046-control_0h_30Context_Model (extrevaro/e-merlin), a genome-scale metabolic model of an organism or community that the file does not name. It holds 11 reactions and 13 genes.
The model file names no subsystems; reactions are grouped by the subsystem or pathway that their identifiers have in BiGG, VMH, KEGG or MetaCyc, so a group may be only a fragment of its pathway.

1. Imidazole acetaldeyde dehydrogenase, EC 1.2.1.3
   H2O + NAD+ + Imidazole-4-acetaldehyde → 2 H+ + NADH + Imidazole-4-acetate  (cytosol)
   Genes: SGL_RS15360

2. Phosphoribosylpyrophosphate synthetase, EC 2.7.6.1
   ATP C10H12N5O13P3 + Alpha-D-Ribose 5-phosphate ⇌ H+ + 5-Phospho-alpha-D-ribose 1-diphosphate + AMP C10H12N5O7P  (cytosol)
   Genes: SGL_RS15555

3. ATP phosphoribosyltransferase, EC 2.4.2.17
   ATP C10H12N5O13P3 + 5-Phospho-alpha-D-ribose 1-diphosphate → Diphosphate + 1-(5-Phosphoribosyl)-ATP  (cytosol)
   Genes: SGL_RS16845 and SGL_RS17420

4. Phosphoribosyl-ATP pyrophosphatase, EC 3.6.1.31
   H2O + 1-(5-Phosphoribosyl)-ATP → H+ + Diphosphate + 1-(5-Phosphoribosyl)-AMP  (cytosol)
   Genes: SGL_RS18375

5. Phosphoribosyl-AMP cyclohydrolase, EC 3.5.4.19
   H2O + 1-(5-Phosphoribosyl)-AMP → 1-(5-Phosphoribosyl)-5-[(5-phosphoribosylamino)methylideneamino]imidazole-4-carboxamide  (cytosol)
   Genes: SGL_RS18375

6. 1-(5-phosphoribosyl)-5-[(5-phosphoribosylamino)methylideneamino)imidazole-4-carboxamide isomerase, EC 5.3.1.16
   1-(5-Phosphoribosyl)-5-[(5-phosphoribosylamino)methylideneamino]imidazole-4-carboxamide → 5-[(5-phospho-1-deoxyribulos-1-ylamino)methylideneamino]-1-(5-phosphoribosyl)imidazole-4-carboxamide  (cytosol)
   Genes: SGL_RS17225

7. Imidazole-glycerol-3-phosphate synthase, EC 2.4.2.-, 4.1.3.-, 4.3.2.
   L-Glutamine + 5-[(5-phospho-1-deoxyribulos-1-ylamino)methylideneamino]-1-(5-phosphoribosyl)imidazole-4-carboxamide → H+ + 5-Amino-1-(5-Phospho-D-ribosyl)imidazole-4-carboxamide + L-Glutamate + D-erythro-1-(Imidazol-4-yl)glycerol 3-phosphate  (cytosol)
   Genes: SGL_RS10250 or SGL_RS15330

8. Imidazoleglycerol-phosphate dehydratase, EC 4.2.1.19
   D-erythro-1-(Imidazol-4-yl)glycerol 3-phosphate → H2O + 3-(Imidazol-4-yl)-2-oxopropyl phosphate  (cytosol)
   Genes: SGL_RS15395

9. Histidinol-phosphate transaminase, EC 2.6.1.9
   L-Glutamate + 3-(Imidazol-4-yl)-2-oxopropyl phosphate → 2-Oxoglutarate + L-Histidinol phosphate  (cytosol)
   Genes: SGL_RS08515

10. Histidinol-phosphatase, EC 3.1.3.15
   H2O + L-Histidinol phosphate → Phosphate + L-Histidinol  (cytosol)
   Genes: SGL_RS15280

11. Histidinol dehydrogenase, EC 1.1.1.23
   H2O + 2 NAD+ + L-Histidinol → 3 H+ + 2 NADH + L-Histidine  (cytosol)
   Genes: SGL_RS03870 or SGL_RS04465

Genes: SGL_RS16845, SGL_RS17420, SGL_RS15280, SGL_RS15360, SGL_RS03870, SGL_RS04465, SGL_RS08515, SGL_RS15395, SGL_RS10250, SGL_RS15330, SGL_RS18375, SGL_RS17225, SGL_RS15555